AGORA2 Streptococcus agalactiae GB00082: Terpenoid backbone biosynthesis
Organism: Streptococcus agalactiae GB00082
8 reactions and 6 genes.

1. geranylgeranyltranstransferase, EC 2.5.1.81
   2-trans,6-trans,10-trans-geranylgeranyl diphosphate(3-) + Isopentenyl diphosphate => all-trans-Pentaprenyl diphosphate + Diphosphate  (cytosol)
   Genes: SAG0306_RS114800

2. trans-pentaprenyltranstransferase, EC 2.5.1.90
   Isopentenyl diphosphate + all-trans-Pentaprenyl diphosphate => all-trans-Hexaprenyl diphosphate + Diphosphate  (cytosol)
   Genes: SAG0306_RS114800

3. trans-hexaprenyltranstransferase, EC 2.5.1.30
   all-trans-Hexaprenyl diphosphate + Isopentenyl diphosphate => all-trans-Heptaprenyl diphosphate + Diphosphate  (cytosol)
   Genes: unknown gene and SAG0306_RS114800

4. all-trans-Heptaprenyltransferase, EC 2.5.1.90
   all-trans-Heptaprenyl diphosphate + Isopentenyl diphosphate => all-trans-Octaprenyl diphosphate + Diphosphate  (cytosol)

5. dimethylallyl-diphosphate:leachianone-G 2-dimethylallyltransferase
   Dimethylallyl diphosphate + Leachianone G <=> Diphosphate + Sophoraflavanone G  (cytosol)
   Genes: SAG0306_RS118605

6. 2-C-methyl-D-erythritol 4-phosphate cytidylyltransferase, EC 2.7.7.60
   2-C-methyl-D-erythritol 4-phosphate + CTP + proton => 4-(cytidine 5-diphospho)-2-C-methyl-D-erythritol + Diphosphate  (cytosol)
   Genes: SAG0306_RS117900 or WP_001868335.1

7. 4-(cytidine 5-diphospho)-2-C-methyl-D-erythritol kinase, EC 2.7.1.148
   4-(cytidine 5-diphospho)-2-C-methyl-D-erythritol + ATP => 2-phospho-4-(cytidine 5-diphospho)-2-C-methyl-D-erythritol + ADP + proton  (cytosol)
   Genes: SAG0306_RS113850

8. S-prenyl-L-cysteine:oxygen oxidoreductase
   Water + O2 + Prenyl-L-cysteine => L-cysteine + Hydrogen peroxide + Prenal  (cytosol)
   Genes: WP_000438899.1

Genes: SAG0306_RS113850, SAG0306_RS114800, SAG0306_RS118605, SAG0306_RS117900, WP_001868335.1, WP_000438899.1